Desulfovibrio_8 (cgj-tang/MAMBO_MCMC_run): Reactions with no subsystem (part 1 of 2)
Organism: an organism or community that the file does not name
314 reactions and 194 genes.

1. aminopeptidase (rxn12636_c0)
   H2O + H+ + met-L-ala-L ⇌ L-Alanine + L-Methionine  (cytosol_0)
   Genes: (kb|g.3574.peg.1068) or (kb|g.3574.peg.387) or (kb|g.3574.peg.399)

2. aminopeptidase (rxn12644_c0)
   H2O + ala-L-Thr-L ⇌ L-Alanine + L-Threonine  (cytosol_0)
   Genes: (kb|g.3574.peg.1068) or (kb|g.3574.peg.387) or (kb|g.3574.peg.399)

3. thiazole phosphate synthesis (rxn09310_c0)
   ATP + L-Tyrosine + L-Cysteine + 1-deoxy-D-xylulose5-phosphate ⇌ H2O + CO2 + PPi + AMP + L-Alanine + 4-Methyl-5--2-phosphoethyl-thiazole + 4-Hydroxy-benzylalcohol  (cytosol_0)
   Genes: (kb|g.3574.peg.3185) and (kb|g.3574.peg.3152) and unknown genes and (kb|g.3574.peg.3076)

4. aminopeptidase (rxn12640_c0)
   H2O + ala-L-glu-L ⇌ L-Glutamate + L-Alanine  (cytosol_0)
   Genes: (kb|g.3574.peg.1068) or (kb|g.3574.peg.387) or (kb|g.3574.peg.399)

5. (5-Glutamyl)-peptide:amino-acid 5-glutamyltransferase (rxn02792_c0), EC 2.3.2.2
   L-Glutamate + H+ + L-3-Cyanoalanine → H2O + CO2 + gamma-Glutamyl-3-aminopropiononitrile  (cytosol_0)
   Genes: kb|g.3574.peg.2166

6. aminopeptidase (rxn12634_c0)
   H2O + gly-glu-L ⇌ L-Glutamate + Glycine  (cytosol_0)
   Genes: (kb|g.3574.peg.1068) or (kb|g.3574.peg.387) or (kb|g.3574.peg.399)

7. 4-Hydroxy-L-glutamate:2-oxoglutarate aminotransferase (rxn02339_c0), EC 2.6.1.23
   2-Oxoglutarate + 4-Hydroxy-L-glutamate ⇌ L-Glutamate + 4-Hydroxy-2-oxoglutarate  (cytosol_0)
   Genes: (kb|g.3574.peg.346) or (kb|g.3574.peg.327) or (kb|g.3574.peg.2294) or (kb|g.3574.peg.1055)

8. 10-Formyltetrahydrofolate:L-glutamate ligase (ADP-forming) (rxn01210_c0), EC 6.3.2.12, 6.3.2.17
   ATP + L-Glutamate + 10-Formyltetrahydrofolate → ADP + Phosphate + H+ + 10-Formyl-THF-L-glutamate  (cytosol_0)
   Genes: (kb|g.3574.peg.888) and (kb|g.3574.peg.888)

9. GramNegativeBiomass auto biomass (biomass0)
   35.5403 H2O + 40.1102 ATP + 0.00309647 NAD + 0.00309647 NADP + 0.00309647 CoA + 0.00309647 FAD + 0.00309647 Pyridoxal phosphate + 0.00309647 S-Adenosyl-L-methionine + 0.219088 L-Glutamate + 0.00309647 Heme + 0.00309647 Mn2+ + 0.50987 Glycine + 0.00309647 Zn2+ + 0.427934 L-Alanine + 0.135407 GTP + 0.285438 L-Lysine + 0.200831 L-Aspartate + 0.00309647 GSH + 0.00309647 Sulfate + 0.246697 L-Arginine + 0.0841036 CTP + 0.219088 L-Glutamine + 0.179456 L-Serine + 0.00309647 TPP + 0.00309647 Cu2+ + 0.127801 L-Methionine + 0.0908319 UTP + 0.00309647 Ca2+ + 0.0472019 L-Tryptophan + 0.154519 L-Phenylalanine + 0.120677 L-Tyrosine + 0.0761465 L-Cysteine + 0.00309647 Tetrahydrofolate + 0.00309647 Cl- + 0.375389 L-Leucine + 0.0105369 dATP + 0.00309647 Putrescine + 0.0792636 L-Histidine + 0.184355 L-Proline + 0.200831 L-Asparagine + 0.00309647 Co2+ + 0.352233 L-Valine + 0.211073 L-Threonine + 0.00309647 Calomide + 0.00309647 10-Formyltetrahydrofolate + 0.00309647 K+ + 0.00309647 Riboflavin + 0.0214988 dGTP + 0.00309647 Mg + 0.00309647 Spermidine + 0.241799 L-Isoleucine + 0.00309647 5-Methyltetrahydrofolate + 0.0214988 dCTP + 0.0105369 TTP + 0.00309647 Siroheme + 0.0250106 Bactoprenyl diphosphate + 0.00309647 Fe2+ + 0.00309647 fe3 + 0.00309647 ACP + 0.00309647 2-Demethylmenaquinone 8 + 0.0250106 core oligosaccharide lipid A + 0.00309647 Menaquinone 8 + 0.010648 phosphatidylethanolamine dioctadecanoyl + 0.010648 Phosphatidylglycerol dioctadecanoyl + 0.00309647 Ubiquinone-8 + 0.0250106 Peptidoglycan polymer (n subunits) + 0.010648 Diisoheptadecanoylphosphatidylethanolamine + 0.010648 Dianteisoheptadecanoylphosphatidylethanolamine + 0.010648 Diisoheptadecanoylphosphatidylglycerol + 0.010648 Dianteisoheptadecanoylphosphatidylglycerol + 0.010648 Stearoylcardiolipin (B. subtilis) + 0.010648 Isoheptadecanoylcardiolipin (B. subtilis) + 0.010648 Anteisoheptadecanoylcardiolipin (B. subtilis) + Protein biosynthesis + DNA replication + RNA transcription → 40 ADP + 39.9969 Phosphate + 0.484589 PPi + 40 H+ + 0.00309647 Dimethylbenzimidazole + 0.00309647 Cobinamide + Biomass + 0.00309647 apo-ACP + 0.0250106 Peptidoglycan polymer (n-1 subunits)  (cytosol_0)

10. Peptidoglycan subunit synthesis (rxn10199_c0)
   Undecaprenyl-diphospho-N-acetylmuramoyl--N-acetylglucosamine-L-ala-D-glu-meso-2-6-diaminopimeloyl-D-ala-D-ala + Peptidoglycan polymer (n-1 subunits) ⇌ Bactoprenyl diphosphate + Peptidoglycan polymer (n subunits)  (cytosol_0)
   Genes: kb|g.3574.peg.2577

11. aminopeptidase (rxn12637_c0), EC 3.4.13.18
   H2O + gly-asp-L ⇌ Glycine + L-Aspartate  (cytosol_0)
   Genes: (kb|g.3574.peg.1068) or (kb|g.3574.peg.387) or (kb|g.3574.peg.399)

12. Gly-Cys aminopeptidase (rxn12844_c0), EC 3.4.11.2
   H2O + Gly-Cys ⇌ Glycine + L-Cysteine  (cytosol_0)
   Genes: (kb|g.3574.peg.1068) or (kb|g.3574.peg.387) or (kb|g.3574.peg.399)

13. aminopeptidase (rxn12645_c0)
   H2O + gly-asn-L ⇌ Glycine + L-Asparagine  (cytosol_0)
   Genes: (kb|g.3574.peg.1068) or (kb|g.3574.peg.387) or (kb|g.3574.peg.399)

14. Gly-Leu aminopeptidase (rxn12845_c0), EC 3.4.11.2
   H2O + Gly-Leu ⇌ Glycine + L-Leucine  (cytosol_0)
   Genes: (kb|g.3574.peg.1068) or (kb|g.3574.peg.387) or (kb|g.3574.peg.399)

15. aminopeptidase (rxn12641_c0), EC 3.4.13.18
   H2O + L-alanylglycine ⇌ Glycine + L-Alanine  (cytosol_0)
   Genes: (kb|g.3574.peg.1068) or (kb|g.3574.peg.387) or (kb|g.3574.peg.399)

16. aminopeptidase (rxn12646_c0), EC 3.4.13.18
   H2O + Gly-Gln ⇌ Glycine + L-Glutamine  (cytosol_0)
   Genes: (kb|g.3574.peg.1068) or (kb|g.3574.peg.387) or (kb|g.3574.peg.399)

17. Gly-Phe aminopeptidase (rxn12846_c0), EC 3.4.11.2
   H2O + Gly-Phe ⇌ Glycine + L-Phenylalanine  (cytosol_0)
   Genes: (kb|g.3574.peg.1068) or (kb|g.3574.peg.387) or (kb|g.3574.peg.399)

18. Gly-Try aminopeptidase (rxn12847_c0), EC 3.4.11.2
   H2O + Gly-Tyr ⇌ Glycine + L-Tyrosine  (cytosol_0)
   Genes: (kb|g.3574.peg.1068) or (kb|g.3574.peg.387) or (kb|g.3574.peg.399)

19. aminopeptidase (rxn12635_c0), EC 3.4.13.18
   H2O + Gly-Met ⇌ Glycine + L-Methionine  (cytosol_0)
   Genes: (kb|g.3574.peg.1068) or (kb|g.3574.peg.387) or (kb|g.3574.peg.399)

20. aminopeptidase (rxn12639_c0), EC 3.4.13.18
   H2O + Ala-Gln ⇌ L-Alanine + L-Glutamine  (cytosol_0)
   Genes: (kb|g.3574.peg.1068) or (kb|g.3574.peg.387) or (kb|g.3574.peg.399)

21. aminopeptidase (rxn12633_c0), EC 3.4.13.18
   H2O + ala-L-asp-L ⇌ L-Alanine + L-Aspartate  (cytosol_0)
   Genes: (kb|g.3574.peg.1068) or (kb|g.3574.peg.387) or (kb|g.3574.peg.399)

22. aminopeptidase (rxn12642_c0), EC 3.4.13.18
   H2O + Ala-His ⇌ L-Alanine + L-Histidine  (cytosol_0)
   Genes: (kb|g.3574.peg.1068) or (kb|g.3574.peg.387) or (kb|g.3574.peg.399)

23. 10-methyl-trans-undec-2-enoyl-ACP:NAD+ oxidoreductase (A-specific) (rxn05448_c0), EC 1.3.1.0
   NADH + H+ + 10-methyl-trans-undec-2-enoyl-ACP → NAD + 10-methyl-undecanoyl-ACP  (cytosol_0)
   Genes: kb|g.3574.peg.2003

24. 10-methyl-undecanoyl-ACP:malonyl-[acyl-carrier-protein] C-acyltransferase (decarboxylating) (rxn05425_c0), EC 2.3.1.0
   H+ + Malonyl-acyl-carrierprotein- + 10-methyl-undecanoyl-ACP → CO2 + ACP + 12-methyl-3-oxo-tridecanoyl-ACP  (cytosol_0)
   Genes: (kb|g.3574.peg.2288) and ((kb|g.3574.peg.246) or (kb|g.3574.peg.2592))

25. 2-methylpropionyl-CoA:[acyl-carrier-protein] transferase (rxn05408_c0), EC 2.3.1.0
   Isobutyryl-CoA + ACP ⇌ CoA + isobutyryl-ACP  (cytosol_0)
   Genes: kb|g.3574.peg.3358

26. 2-methylpropionyl-ACP:malonyl-[acyl-carrier-protein] C-acyltransferase (decarboxylating) (rxn05409_c0), EC 2.3.1.0
   H+ + Malonyl-acyl-carrierprotein- + isobutyryl-ACP → CO2 + ACP + 4-methyl-3-oxo-pentanoyl-ACP  (cytosol_0)
   Genes: (kb|g.3574.peg.2288) and ((kb|g.3574.peg.246) or (kb|g.3574.peg.2592))

27. 13-methyl-tetra-decanoyl-ACP:[acyl-carrier-protein] transferase (rxn05453_c0), EC 2.3.1.0
   CoA + 13-methyl-tetra-decanoyl-ACP ⇌ fa3coa + ACP  (cytosol_0)
   Genes: kb|g.3574.peg.3358

28. isopentadecanoyl-1-acylglycerol-3-phosphate O-acyltransferase (rxn10217_c0), EC 2.3.1.51
   fa3coa + 1-isopentadecanoyl-sn-glycerol 3-phosphate → CoA + 1,2-diisopentadecanoyl-sn-glycerol 3-phosphate  (cytosol_0)
   Genes: kb|g.3574.peg.2763

29. isopentadecanoyl-Diacylglycerol kinase (rxn10256_c0), EC 2.7.1.107
   ATP + 1,2-Diisopentadecanoyl-sn-glycerol ⇌ ADP + 1,2-diisopentadecanoyl-sn-glycerol 3-phosphate  (cytosol_0)
   Genes: kb|g.3574.peg.1358

30. isopentadecanoyl-phosphatidate cytidylyltransferase (rxn10223_c0), EC 2.7.7.41
   CTP + 1,2-diisopentadecanoyl-sn-glycerol 3-phosphate ⇌ PPi + CDP-1,2-diisopentadecanoylglycerol  (cytosol_0)
   Genes: kb|g.3574.peg.2177

31. isopentadecanoyl-CDPdiacylglycerol-serine O-phosphatidyltransferase (rxn10229_c0), EC 2.7.8.8
   L-Serine + CDP-1,2-diisopentadecanoylglycerol → CMP + H+ + Diisopentadecanoylphosphatidylserine  (cytosol_0)
   Genes: kb|g.3574.peg.1829

32. isopentadecanoyl-phosphatidylserine decarboxylase (rxn10235_c0), EC 4.1.1.65
   2 H+ + Diisopentadecanoylphosphatidylserine ⇌ CO2 + Diisopentadecanoylphosphatidylethanolamine  (cytosol_0)
   Genes: kb|g.3574.peg.536

33. isopentadecanoyl-CDPdiacylglycerol:sn-glycerol-3-phosphate 3-phosphatidyltransferase (rxn10262_c0), EC 2.7.8.5
   Glycerol-3-phosphate + CDP-1,2-diisopentadecanoylglycerol ⇌ CMP + Diisopentadecanoylphosphatidylglycerophosphate  (cytosol_0)
   Genes: kb|g.3574.peg.2499

34. isopentadecanoyl-Phosphatidylglycerophosphate phosphohydrolase (rxn10268_c0), EC 3.1.3.27
   H2O + Diisopentadecanoylphosphatidylglycerophosphate → Phosphate + H+ + Diisopentadecanoylphosphatidylglycerol  (cytosol_0)
   Genes: kb|g.3574.peg.2781

35. isopentadecanoyl-cardiolipin synthase (rxn10340_c0)
   2 Diisopentadecanoylphosphatidylglycerol ⇌ Glycerol + Isopentadecanoylcardiolipin (B. subtilis)  (cytosol_0)
   Genes: kb|g.3574.peg.990

36. palmitoyl-cardiolipin synthase (rxn10334_c0)
   2 Phosphatidylglycerol dihexadecanoyl ⇌ Glycerol + Palmitoylcardiolipin (B. subtilis)  (cytosol_0)
   Genes: kb|g.3574.peg.990

37. isoheptadecanoyl-cardiolipin synthase (rxn10337_c0)
   2 Diisoheptadecanoylphosphatidylglycerol ⇌ Glycerol + Isoheptadecanoylcardiolipin (B. subtilis)  (cytosol_0)
   Genes: kb|g.3574.peg.990

38. Glycerophosphodiester phosphodiesterase (Glycerophosphoglycerol) (rxn08669_c0), EC 3.1.4.46
   H2O + Glycerophosphoglycerol ⇌ Glycerol-3-phosphate + Glycerol  (cytosol_0)
   Genes: kb|g.3574.peg.2551

39. isoheptadecanoyl-CDPdiacylglycerol:sn-glycerol-3-phosphate 3-phosphatidyltransferase (rxn10259_c0), EC 2.7.8.5
   Glycerol-3-phosphate + CDP-1,2-diisoheptadecanoylglycerol ⇌ CMP + Diisoheptadecanoylphosphatidylglycerophosphate  (cytosol_0)
   Genes: kb|g.3574.peg.2499

40. isoheptadecanoyl-Phosphatidylglycerophosphate phosphohydrolase (rxn10265_c0), EC 3.1.3.27
   H2O + Diisoheptadecanoylphosphatidylglycerophosphate → Phosphate + H+ + Diisoheptadecanoylphosphatidylglycerol  (cytosol_0)
   Genes: kb|g.3574.peg.2781

41. anteisoheptadecanoyl-glycerol-3-phosphate O-acyltransferase (rxn10206_c0), EC 2.3.1.15
   Glycerol-3-phosphate + fa12coa → CoA + 1-anteisoheptadecanoyl-sn-glycerol 3-phosphate  (cytosol_0)
   Genes: (kb|g.3574.peg.1153) and (kb|g.3574.peg.2207)

42. anteisoheptadecanoyl-1-acylglycerol-3-phosphate O-acyltransferase (rxn10215_c0), EC 2.3.1.51
   fa12coa + 1-anteisoheptadecanoyl-sn-glycerol 3-phosphate → CoA + 1,2-dianteisoheptadecanoyl-sn-glycerol 3-phosphate  (cytosol_0)
   Genes: kb|g.3574.peg.2763

43. anteisoheptadecanoyl-phosphatidate cytidylyltransferase (rxn10221_c0), EC 2.7.7.41
   CTP + 1,2-dianteisoheptadecanoyl-sn-glycerol 3-phosphate ⇌ PPi + CDP-1,2-dianteisoheptadecanoylglycerol  (cytosol_0)
   Genes: kb|g.3574.peg.2177

44. anteisoheptadecanoyl-CDPdiacylglycerol-serine O-phosphatidyltransferase (rxn10227_c0), EC 2.7.8.8
   L-Serine + CDP-1,2-dianteisoheptadecanoylglycerol → CMP + H+ + Dianteisoheptadecanoylphosphatidylserine  (cytosol_0)
   Genes: kb|g.3574.peg.1829

45. anteisoheptadecanoyl-phosphatidylserine decarboxylase (rxn10233_c0), EC 4.1.1.65
   2 H+ + Dianteisoheptadecanoylphosphatidylserine ⇌ CO2 + Dianteisoheptadecanoylphosphatidylethanolamine  (cytosol_0)
   Genes: kb|g.3574.peg.536

46. anteisoheptadecanoyl-CDPdiacylglycerol:sn-glycerol-3-phosphate 3-phosphatidyltransferase (rxn10260_c0), EC 2.7.8.5
   Glycerol-3-phosphate + CDP-1,2-dianteisoheptadecanoylglycerol ⇌ CMP + Dianteisoheptadecanoylphosphatidylglycerophosphate  (cytosol_0)
   Genes: kb|g.3574.peg.2499

47. anteisoheptadecanoyl-Phosphatidylglycerophosphate phosphohydrolase (rxn10266_c0), EC 3.1.3.27
   H2O + Dianteisoheptadecanoylphosphatidylglycerophosphate → Phosphate + H+ + Dianteisoheptadecanoylphosphatidylglycerol  (cytosol_0)
   Genes: kb|g.3574.peg.2781

48. anteisoheptadecanoyl-cardiolipin synthase (rxn10338_c0)
   2 Dianteisoheptadecanoylphosphatidylglycerol ⇌ Glycerol + Anteisoheptadecanoylcardiolipin (B. subtilis)  (cytosol_0)
   Genes: kb|g.3574.peg.990

49. anteisopentadecanoyl-cardiolipin synthase (rxn10341_c0)
   2 Dianteisopentadecanoylphosphatidylglycerol ⇌ Glycerol + Anteisopentadecanoylcardiolipin (B. subtilis)  (cytosol_0)
   Genes: kb|g.3574.peg.990

50. myristoyl-cardiolipin synthase (rxn10335_c0)
   2 Phosphatidylglycerol ditetradecanoyl ⇌ Glycerol + Myristoylcardiolipin (B. subtilis)  (cytosol_0)
   Genes: kb|g.3574.peg.990

51. isohexadecanoyl-cardiolipin synthase (rxn10342_c0)
   2 Diisohexadecanoylphosphatidylglycerol ⇌ Glycerol + Isohexadecanoylcardiolipin (B. subtilis)  (cytosol_0)
   Genes: kb|g.3574.peg.990

52. isotetradecanoyl-cardiolipin synthase (rxn10339_c0)
   2 Diisotetradecanoylphosphatidylglycerol ⇌ Glycerol + Isotetradecanoylcardiolipin (B. subtilis)  (cytosol_0)
   Genes: kb|g.3574.peg.990

53. stearoyl-cardiolipin synthase (rxn10336_c0)
   2 Phosphatidylglycerol dioctadecanoyl ⇌ Glycerol + Stearoylcardiolipin (B. subtilis)  (cytosol_0)
   Genes: kb|g.3574.peg.990

54. anteisoheptadecanoyl-Diacylglycerol kinase (rxn10254_c0), EC 2.7.1.107
   ATP + 1,2-Dianteisoheptadecanoyl-sn-glycerol ⇌ ADP + 1,2-dianteisoheptadecanoyl-sn-glycerol 3-phosphate  (cytosol_0)
   Genes: kb|g.3574.peg.1358

55. myristoyl-glycerol-3-phosphate O-acyltransferase (rxn10203_c0), EC 2.3.1.15
   Glycerol-3-phosphate + Myristoyl-CoA → CoA + 1-tetradecanoyl-sn-glycerol 3-phosphate  (cytosol_0)
   Genes: (kb|g.3574.peg.1153) and (kb|g.3574.peg.2207)

56. myristoyl-1-acylglycerol-3-phosphate O-acyltransferase (rxn10212_c0), EC 2.3.1.51
   Myristoyl-CoA + 1-tetradecanoyl-sn-glycerol 3-phosphate → CoA + 1,2-ditetradecanoyl-sn-glycerol 3-phosphate  (cytosol_0)
   Genes: kb|g.3574.peg.2763

57. diacylglycerol kinase (n-C14:0) (rxn08295_c0), EC 2.7.1.107
   ATP + 1,2-Diacyl-sn-glycerol ditetradecanoyl ⇌ ADP + 1,2-ditetradecanoyl-sn-glycerol 3-phosphate  (cytosol_0)
   Genes: kb|g.3574.peg.1358

58. CDP-diacylglycerol synthetase (n-C14:0) (rxn08307_c0), EC 2.7.7.41
   CTP + 1,2-ditetradecanoyl-sn-glycerol 3-phosphate ⇌ PPi + CDP-1,2-ditetradecanoylglycerol  (cytosol_0)
   Genes: kb|g.3574.peg.2177

59. Phosphatidylserine syntase (n-C14:0) (rxn09206_c0), EC 2.7.8.8
   L-Serine + CDP-1,2-ditetradecanoylglycerol → CMP + H+ + phosphatidylserine ditetradecanoyl  (cytosol_0)
   Genes: kb|g.3574.peg.1829

60. Phosphatidylserine decarboxylase (n-C14:0) (rxn09198_c0), EC 4.1.1.65
   2 H+ + phosphatidylserine ditetradecanoyl ⇌ CO2 + phosphatidylethanolamine ditetradecanoyl  (cytosol_0)
   Genes: kb|g.3574.peg.536

61. Phosphatidylglycerol synthase (n-C14:0) (rxn09109_c0), EC 2.7.8.5
   Glycerol-3-phosphate + CDP-1,2-ditetradecanoylglycerol ⇌ CMP + Phosphatidylglycerophosphate ditetradecanoyl  (cytosol_0)
   Genes: kb|g.3574.peg.2499

62. phosphatidylglycerol phosphate phosphatase (n-C14:0) (rxn09102_c0), EC 3.1.3.27
   H2O + Phosphatidylglycerophosphate ditetradecanoyl → Phosphate + H+ + Phosphatidylglycerol ditetradecanoyl  (cytosol_0)
   Genes: kb|g.3574.peg.2781

63. 1-tetradecanoyl-sn-glycerol 3-phosphate O-acyltransferase (n-C14:0) (rxn08084_c0), EC 2.3.1.51
   Myristoyl-ACP + 1-tetradecanoyl-sn-glycerol 3-phosphate → ACP + 1,2-ditetradecanoyl-sn-glycerol 3-phosphate  (cytosol_0)
   Genes: kb|g.3574.peg.2763

64. 14-methyl-hexa-decanoyl-ACP:[acyl-carrier-protein] transferase (rxn05452_c0), EC 2.3.1.0
   CoA + 14-methyl-hexa-decanoyl-ACP ⇌ fa12coa + ACP  (cytosol_0)
   Genes: kb|g.3574.peg.3358

65. stearyl-ACP:[acyl-carrier-protein] transferase (rxn05459_c0), EC 2.3.1.3
   CoA + Octodecanoyl-ACP ⇌ strcoa + ACP  (cytosol_0)
   Genes: kb|g.3574.peg.3358

66. stearoyl-1-acylglycerol-3-phosphate O-acyltransferase (rxn10213_c0), EC 2.3.1.51
   strcoa + 1-octadecanoyl-sn-glycerol 3-phosphate → CoA + 1,2-dioctadecanoyl-sn-glycerol 3-phosphate  (cytosol_0)
   Genes: kb|g.3574.peg.2763

67. CDP-diacylglycerol synthetase (n-C18:0) (rxn08311_c0), EC 2.7.7.41
   CTP + 1,2-dioctadecanoyl-sn-glycerol 3-phosphate ⇌ PPi + CDP-1,2-dioctadecanoylglycerol  (cytosol_0)
   Genes: kb|g.3574.peg.2177

68. Phosphatidylserine syntase (n-C18:0) (rxn09210_c0), EC 2.7.8.8
   L-Serine + CDP-1,2-dioctadecanoylglycerol → CMP + H+ + phosphatidylserine dioctadecanoyl  (cytosol_0)
   Genes: kb|g.3574.peg.1829

69. Phosphatidylserine decarboxylase (n-C18:0) (rxn09202_c0), EC 4.1.1.65
   2 H+ + phosphatidylserine dioctadecanoyl ⇌ CO2 + phosphatidylethanolamine dioctadecanoyl  (cytosol_0)
   Genes: kb|g.3574.peg.536

70. Phosphatidylglycerol synthase (n-C18:0) (rxn09113_c0), EC 2.7.8.5
   Glycerol-3-phosphate + CDP-1,2-dioctadecanoylglycerol ⇌ CMP + Phosphatidylglycerophosphate dioctadecanoyl  (cytosol_0)
   Genes: kb|g.3574.peg.2499

71. phosphatidylglycerol phosphate phosphatase (n-C18:0) (rxn09106_c0), EC 3.1.3.27
   H2O + Phosphatidylglycerophosphate dioctadecanoyl ⇌ Phosphate + H+ + Phosphatidylglycerol dioctadecanoyl  (cytosol_0)
   Genes: kb|g.3574.peg.2781

72. diacylglycerol kinase (n-C18:0) (rxn08299_c0), EC 2.7.1.107
   ATP + 1,2-Diacyl-sn-glycerol dioctadecanoyl ⇌ ADP + 1,2-dioctadecanoyl-sn-glycerol 3-phosphate  (cytosol_0)
   Genes: kb|g.3574.peg.1358

73. 3-methylbutanoyl-CoA:[acyl-carrier-protein] transferase (rxn05383_c0), EC 2.3.1.0
   Isovaleryl-CoA + ACP ⇌ CoA + isovaleryl-ACP  (cytosol_0)
   Genes: kb|g.3574.peg.3358

74. 3-methylbutanoyl-ACP:malonyl-[acyl-carrier-protein] C-acyltransferase (decarboxylating) (rxn05384_c0), EC 2.3.1.0
   H+ + Malonyl-acyl-carrierprotein- + isovaleryl-ACP → CO2 + ACP + 5-methyl-3-oxo-hexanoyl-ACP  (cytosol_0)
   Genes: (kb|g.3574.peg.2288) and ((kb|g.3574.peg.246) or (kb|g.3574.peg.2592))

75. 14-methyl-pentadecanoyl-ACP:[acyl-carrier-protein] transferase (rxn05456_c0), EC 2.3.1.0
   CoA + 14-methyl-pentadecanoyl-ACP ⇌ fa6coa + ACP  (cytosol_0)
   Genes: kb|g.3574.peg.3358

76. isohexadecanoyl-1-acylglycerol-3-phosphate O-acyltransferase (rxn10219_c0), EC 2.3.1.51
   fa6coa + 1-isohexadecanoyl-sn-glycerol 3-phosphate → CoA + 1,2-diisohexadecanoyl-sn-glycerol 3-phosphate  (cytosol_0)
   Genes: kb|g.3574.peg.2763

77. isohexadecanoyl-phosphatidate cytidylyltransferase (rxn10225_c0), EC 2.7.7.41
   CTP + 1,2-diisohexadecanoyl-sn-glycerol 3-phosphate ⇌ PPi + CDP-1,2-diisohexadecanoylglycerol  (cytosol_0)
   Genes: kb|g.3574.peg.2177

78. isohexadecanoyl-CDPdiacylglycerol:sn-glycerol-3-phosphate 3-phosphatidyltransferase (rxn10264_c0), EC 2.7.8.5
   Glycerol-3-phosphate + CDP-1,2-diisohexadecanoylglycerol ⇌ CMP + Diisohexadecanoylphosphatidylglycerophosphate  (cytosol_0)
   Genes: kb|g.3574.peg.2499

79. isohexadecanoyl-Phosphatidylglycerophosphate phosphohydrolase (rxn10270_c0), EC 3.1.3.27
   H2O + Diisohexadecanoylphosphatidylglycerophosphate → Phosphate + H+ + Diisohexadecanoylphosphatidylglycerol  (cytosol_0)
   Genes: kb|g.3574.peg.2781

80. isohexadecanoyl-CDPdiacylglycerol-serine O-phosphatidyltransferase (rxn10231_c0), EC 2.7.8.8
   L-Serine + CDP-1,2-diisohexadecanoylglycerol → CMP + H+ + Diisohexadecanoylphosphatidylserine  (cytosol_0)
   Genes: kb|g.3574.peg.1829

81. isohexadecanoyl-phosphatidylserine decarboxylase (rxn10237_c0), EC 4.1.1.65
   2 H+ + Diisohexadecanoylphosphatidylserine ⇌ CO2 + Diisohexadecanoylphosphatidylethanolamine  (cytosol_0)
   Genes: kb|g.3574.peg.536

82. isohexadecanoyl-Diacylglycerol kinase (rxn10258_c0), EC 2.7.1.107
   ATP + 1,2-Diisohexadecanoyl-sn-glycerol ⇌ ADP + 1,2-diisohexadecanoyl-sn-glycerol 3-phosphate  (cytosol_0)
   Genes: kb|g.3574.peg.1358

83. isohexadecanoyl-glycerol-3-phosphate O-acyltransferase (rxn10210_c0), EC 2.3.1.15
   Glycerol-3-phosphate + fa6coa → CoA + 1-isohexadecanoyl-sn-glycerol 3-phosphate  (cytosol_0)
   Genes: (kb|g.3574.peg.1153) and (kb|g.3574.peg.2207)

84. 12-methyl-tridecanoyl-ACP:[acyl-carrier-protein] transferase (rxn05455_c0), EC 2.3.1.0
   CoA + 12-methyl-tridecanoyl-ACP ⇌ fa1coa + ACP  (cytosol_0)
   Genes: kb|g.3574.peg.3358

85. isotetradecanoyl-glycerol-3-phosphate O-acyltransferase (rxn10207_c0), EC 2.3.1.15
   Glycerol-3-phosphate + fa1coa → CoA + 1-isotetradecanoyl-sn-glycerol 3-phosphate  (cytosol_0)
   Genes: (kb|g.3574.peg.1153) and (kb|g.3574.peg.2207)

86. isotetradecanoyl-1-acylglycerol-3-phosphate O-acyltransferase (rxn10216_c0), EC 2.3.1.51
   fa1coa + 1-isotetradecanoyl-sn-glycerol 3-phosphate → CoA + 1,2-diisotetradecanoyl-sn-glycerol 3-phosphate  (cytosol_0)
   Genes: kb|g.3574.peg.2763

87. isotetradecanoyl-Diacylglycerol kinase (rxn10255_c0), EC 2.7.1.107
   ATP + 1,2-Diisotetradecanoyl-sn-glycerol ⇌ ADP + 1,2-diisotetradecanoyl-sn-glycerol 3-phosphate  (cytosol_0)
   Genes: kb|g.3574.peg.1358

88. isotetradecanoyl-phosphatidate cytidylyltransferase (rxn10222_c0), EC 2.7.7.41
   CTP + 1,2-diisotetradecanoyl-sn-glycerol 3-phosphate ⇌ PPi + CDP-1,2-diisotetradecanoylglycerol  (cytosol_0)
   Genes: kb|g.3574.peg.2177

89. isotetradecanoyl-CDPdiacylglycerol:sn-glycerol-3-phosphate 3-phosphatidyltransferase (rxn10261_c0), EC 2.7.8.5
   Glycerol-3-phosphate + CDP-1,2-diisotetradecanoylglycerol ⇌ CMP + Diisotetradecanoylphosphatidylglycerophosphate  (cytosol_0)
   Genes: kb|g.3574.peg.2499

90. isotetradecanoyl-Phosphatidylglycerophosphate phosphohydrolase (rxn10267_c0), EC 3.1.3.27
   H2O + Diisotetradecanoylphosphatidylglycerophosphate → Phosphate + H+ + Diisotetradecanoylphosphatidylglycerol  (cytosol_0)
   Genes: kb|g.3574.peg.2781

91. isotetradecanoyl-CDPdiacylglycerol-serine O-phosphatidyltransferase (rxn10228_c0), EC 2.7.8.8
   L-Serine + CDP-1,2-diisotetradecanoylglycerol → CMP + H+ + Diisotetradecanoylphosphatidylserine  (cytosol_0)
   Genes: kb|g.3574.peg.1829

92. isotetradecanoyl-phosphatidylserine decarboxylase (rxn10234_c0), EC 4.1.1.65
   2 H+ + Diisotetradecanoylphosphatidylserine ⇌ CO2 + Diisotetradecanoylphosphatidylethanolamine  (cytosol_0)
   Genes: kb|g.3574.peg.536

93. 12-methyl-tetra-decanoyl-ACP:[acyl-carrier-protein] transferase (rxn05451_c0), EC 2.3.1.0
   CoA + 12-methyl-tetra-decanoyl-ACP ⇌ fa4coa + ACP  (cytosol_0)
   Genes: kb|g.3574.peg.3358

94. anteisopentadecanoyl-glycerol-3-phosphate O-acyltransferase (rxn10209_c0), EC 2.3.1.15
   Glycerol-3-phosphate + fa4coa → CoA + 1-anteisopentadecanoyl-sn-glycerol 3-phosphate  (cytosol_0)
   Genes: (kb|g.3574.peg.1153) and (kb|g.3574.peg.2207)

95. anteisopentadecanoyl-1-acylglycerol-3-phosphate O-acyltransferase (rxn10218_c0), EC 2.3.1.51
   fa4coa + 1-anteisopentadecanoyl-sn-glycerol 3-phosphate → CoA + 1,2-dianteisopentadecanoyl-sn-glycerol 3-phosphate  (cytosol_0)
   Genes: kb|g.3574.peg.2763

96. anteisopentadecanoyl-Diacylglycerol kinase (rxn10257_c0), EC 2.7.1.107
   ATP + 1,2-Dianteisopentadecanoyl-sn-glycerol ⇌ ADP + 1,2-dianteisopentadecanoyl-sn-glycerol 3-phosphate  (cytosol_0)
   Genes: kb|g.3574.peg.1358

97. anteisopentadecanoyl-phosphatidate cytidylyltransferase (rxn10224_c0), EC 2.7.7.41
   CTP + 1,2-dianteisopentadecanoyl-sn-glycerol 3-phosphate ⇌ PPi + CDP-1,2-dianteisopentadecanoylglycerol  (cytosol_0)
   Genes: kb|g.3574.peg.2177

98. anteisopentadecanoyl-CDPdiacylglycerol-serine O-phosphatidyltransferase (rxn10230_c0), EC 2.7.8.8
   L-Serine + CDP-1,2-dianteisopentadecanoylglycerol → CMP + H+ + Dianteisopentadecanoylphosphatidylserine  (cytosol_0)
   Genes: kb|g.3574.peg.1829

99. anteisopentadecanoyl-phosphatidylserine decarboxylase (rxn10236_c0), EC 4.1.1.65
   2 H+ + Dianteisopentadecanoylphosphatidylserine ⇌ CO2 + Dianteisopentadecanoylphosphatidylethanolamine  (cytosol_0)
   Genes: kb|g.3574.peg.536

100. anteisopentadecanoyl-CDPdiacylglycerol:sn-glycerol-3-phosphate 3-phosphatidyltransferase (rxn10263_c0), EC 2.7.8.5
   Glycerol-3-phosphate + CDP-1,2-dianteisopentadecanoylglycerol ⇌ CMP + Dianteisopentadecanoylphosphatidylglycerophosphate  (cytosol_0)
   Genes: kb|g.3574.peg.2499

101. anteisopentadecanoyl-Phosphatidylglycerophosphate phosphohydrolase (rxn10269_c0), EC 3.1.3.27
   H2O + Dianteisopentadecanoylphosphatidylglycerophosphate → Phosphate + H+ + Dianteisopentadecanoylphosphatidylglycerol  (cytosol_0)
   Genes: kb|g.3574.peg.2781

102. 2-methylbutanoyl-CoA:[acyl-carrier-protein] transferase (rxn05358_c0), EC 2.3.1.0
   2-Methylbutyryl-CoA + ACP ⇌ CoA + 2-methylbutyryl-ACP  (cytosol_0)
   Genes: kb|g.3574.peg.3358

103. 4-methyl-3-oxo-hexanoyl-ACP:malonyl-[acyl-carrier-protein] C-acyltransferase (decarboxylating) (rxn05359_c0), EC 2.3.1.0
   H+ + Malonyl-acyl-carrierprotein- + 2-methylbutyryl-ACP → CO2 + ACP + 4-methyl-3-oxo-hexanoyl-ACP  (cytosol_0)
   Genes: (kb|g.3574.peg.2288) and ((kb|g.3574.peg.246) or (kb|g.3574.peg.2592))

104. tetradecanoyl-ACP:[acyl-carrier-protein] transferase (rxn05457_c0)
   CoA + Myristoyl-ACP ⇌ Myristoyl-CoA + ACP  (cytosol_0)
   Genes: kb|g.3574.peg.3358

105. 15-methyl-hexa-decanoyl-ACP:[acyl-carrier-protein] transferase (rxn05454_c0), EC 2.3.1.0
   CoA + 15-methyl-hexa-decanoyl-ACP ⇌ fa11coa + ACP  (cytosol_0)
   Genes: kb|g.3574.peg.3358

106. isoheptadecanoyl-1-acylglycerol-3-phosphate O-acyltransferase (rxn10214_c0), EC 2.3.1.51
   fa11coa + 1-isoheptadecanoyl-sn-glycerol 3-phosphate → CoA + 1,2-diisoheptadecanoyl-sn-glycerol 3-phosphate  (cytosol_0)
   Genes: kb|g.3574.peg.2763

107. isoheptadecanoyl-Diacylglycerol kinase (rxn10253_c0), EC 2.7.1.107
   ATP + 1,2-Diisoheptadecanoyl-sn-glycerol ⇌ ADP + 1,2-diisoheptadecanoyl-sn-glycerol 3-phosphate  (cytosol_0)
   Genes: kb|g.3574.peg.1358

108. isoheptadecanoyl-phosphatidate cytidylyltransferase (rxn10220_c0), EC 2.7.7.41
   CTP + 1,2-diisoheptadecanoyl-sn-glycerol 3-phosphate ⇌ PPi + CDP-1,2-diisoheptadecanoylglycerol  (cytosol_0)
   Genes: kb|g.3574.peg.2177

109. isoheptadecanoyl-CDPdiacylglycerol-serine O-phosphatidyltransferase (rxn10226_c0), EC 2.7.8.8
   L-Serine + CDP-1,2-diisoheptadecanoylglycerol → CMP + H+ + Diisoheptadecanoylphosphatidylserine  (cytosol_0)
   Genes: kb|g.3574.peg.1829

110. isoheptadecanoyl-phosphatidylserine decarboxylase (rxn10232_c0), EC 4.1.1.65
   2 H+ + Diisoheptadecanoylphosphatidylserine ⇌ CO2 + Diisoheptadecanoylphosphatidylethanolamine  (cytosol_0)
   Genes: kb|g.3574.peg.536

111. isoheptadecanoyl-glycerol-3-phosphate O-acyltransferase (rxn10205_c0), EC 2.3.1.15
   Glycerol-3-phosphate + fa11coa → CoA + 1-isoheptadecanoyl-sn-glycerol 3-phosphate  (cytosol_0)
   Genes: (kb|g.3574.peg.1153) and (kb|g.3574.peg.2207)

112. fatty-acyl-ACP synthase (n-C14:0ACP), mitochondrial (rxn09436_c0)
   H2O + 2 NADP + CO2 + Myristoyl-ACP + ACP → 2 NADPH + 3 H+ + Dodecanoyl-ACP + Malonyl-acyl-carrierprotein-  (cytosol_0)
   Genes: unknown gene

113. 1-tetradecanoyl-sn-glycerol 3-phosphate O-acyltransferase (n-C12:0) (rxn08083_c0), EC 2.3.1.51
   Dodecanoyl-ACP + 1-dodecanoyl-sn-glycerol 3-phosphate → ACP + 1,2-didodecanoyl-sn-glycerol 3-phosphate  (cytosol_0)
   Genes: kb|g.3574.peg.2763

114. diacylglycerol kinase (n-C12:0) (rxn08294_c0), EC 2.7.1.107
   ATP + 1,2-Diacyl-sn-glycerol didodecanoyl ⇌ ADP + 1,2-didodecanoyl-sn-glycerol 3-phosphate  (cytosol_0)
   Genes: kb|g.3574.peg.1358

115. CDP-diacylglycerol synthetase (n-C12:0) (rxn08306_c0), EC 2.7.7.41
   CTP + 1,2-didodecanoyl-sn-glycerol 3-phosphate ⇌ PPi + CDP-1,2-didodecanoylglycerol  (cytosol_0)
   Genes: kb|g.3574.peg.2177

116. Phosphatidylglycerol synthase (n-C12:0) (rxn09108_c0), EC 2.7.8.5
   Glycerol-3-phosphate + CDP-1,2-didodecanoylglycerol ⇌ CMP + Phosphatidylglycerophosphate didodecanoyl  (cytosol_0)
   Genes: kb|g.3574.peg.2499

117. phosphatidylglycerol phosphate phosphatase (n-C14:0) (rxn09101_c0), EC 3.1.3.27
   H2O + Phosphatidylglycerophosphate didodecanoyl → Phosphate + H+ + Phosphatidylglycerol didodecanoyl  (cytosol_0)
   Genes: kb|g.3574.peg.2781

118. Phosphatidylserine syntase (n-C12:0) (rxn09205_c0), EC 2.7.8.8
   L-Serine + CDP-1,2-didodecanoylglycerol → CMP + H+ + phosphatidylserine didodecanoyl  (cytosol_0)
   Genes: kb|g.3574.peg.1829

119. Phosphatidylserine decarboxylase (n-C12:0) (rxn09197_c0), EC 4.1.1.65
   2 H+ + phosphatidylserine didodecanoyl ⇌ CO2 + phosphatidylethanolamine didodecanoyl  (cytosol_0)
   Genes: kb|g.3574.peg.536

120. glycerol-3-phosphate acyltransferase (C12:0) (rxn08546_c0), EC 2.3.1.15
   Glycerol-3-phosphate + Dodecanoyl-ACP → ACP + 1-dodecanoyl-sn-glycerol 3-phosphate  (cytosol_0)
   Genes: (kb|g.3574.peg.1153) and (kb|g.3574.peg.2207)

121. 3-Oxooctodecanoyl-ACP:malonyl-[acyl-carrier-protein] C-acyltransferase (decarboxylating) (rxn05460_c0), EC 2.3.1.0
   H+ + hexadecanoyl-acp + Malonyl-acyl-carrierprotein- → CO2 + ACP + 3-Oxooctodecanoyl-ACP  (cytosol_0)
   Genes: (kb|g.3574.peg.2288) and ((kb|g.3574.peg.246) or (kb|g.3574.peg.2592))

122. 3-Hydroxyoctodecanoyl-ACP:NADP+ oxidoreductase (rxn05461_c0), EC 1.1.1.0
   NADPH + H+ + 3-Oxooctodecanoyl-ACP ⇌ NADP + 3-Hydroxyoctodecanoyl-ACP  (cytosol_0)
   Genes: kb|g.3574.peg.2491

123. 9-methyl-decanoyl-ACP:malonyl-[acyl-carrier-protein] C-acyltransferase (decarboxylating) (rxn05396_c0), EC 2.3.1.0
   H+ + Malonyl-acyl-carrierprotein- + 9-methyl-decanoyl-ACP → CO2 + ACP + 11-methyl-3-oxo-dodecanoyl-ACP  (cytosol_0)
   Genes: (kb|g.3574.peg.2288) and ((kb|g.3574.peg.246) or (kb|g.3574.peg.2592))

124. 11-methyl-3-oxo-dodecanoyl-ACP:NADP+ oxidoreductase (rxn05397_c0), EC 1.1.1.0
   NADPH + H+ + 11-methyl-3-oxo-dodecanoyl-ACP ⇌ NADP + 11-methyl-3-hydroxy-dodecanoyl-ACP  (cytosol_0)
   Genes: kb|g.3574.peg.2491

125. 11-methyl-3-hydroxy-dodecanoyl-ACP hydro-lyase (rxn05398_c0), EC 4.2.1.0
   11-methyl-3-hydroxy-dodecanoyl-ACP → H2O + 11-methyl-trans-dodec-2-enoyl-ACP  (cytosol_0)
   Genes: unknown gene

126. 11-methyl-trans-dodec-2-enoyl-ACP:NAD+ oxidoreductase (A-specific) (rxn05442_c0), EC 1.3.1.0
   NADH + H+ + 11-methyl-trans-dodec-2-enoyl-ACP → NAD + 11-methyl-dodecanoyl-ACP  (cytosol_0)
   Genes: kb|g.3574.peg.2003

127. 11-methyl-dodecanoyl-ACP:malonyl-[acyl-carrier-protein] C-acyltransferase (decarboxylating) (rxn05400_c0), EC 2.3.1.0
   H+ + Malonyl-acyl-carrierprotein- + 11-methyl-dodecanoyl-ACP → CO2 + ACP + 13-methyl-3-oxo-tetra-decanoyl-ACP  (cytosol_0)
   Genes: (kb|g.3574.peg.2288) and ((kb|g.3574.peg.246) or (kb|g.3574.peg.2592))

128. 13-methyl-3-oxo-tetra-decanoyl-ACP:NADP+ oxidoreductase (rxn05401_c0), EC 1.1.1.0
   NADPH + H+ + 13-methyl-3-oxo-tetra-decanoyl-ACP ⇌ NADP + 13-methyl-3-hydroxy-tetra-decanoyl-ACP  (cytosol_0)
   Genes: kb|g.3574.peg.2491

129. 13-methyl-3-hydroxy-tetra-decanoyl-ACP hydro-lyase (rxn05402_c0), EC 4.2.1.0
   13-methyl-3-hydroxy-tetra-decanoyl-ACP → H2O + 13-methyl-trans-tetra-dec-2-enoyl-ACP  (cytosol_0)
   Genes: unknown gene

130. 13-methyl-trans-tetra-dec-2-enoyl-ACP:NAD+ oxidoreductase (A-specific) (rxn05443_c0), EC 1.3.1.0
   NADH + H+ + 13-methyl-trans-tetra-dec-2-enoyl-ACP → NAD + 13-methyl-tetra-decanoyl-ACP  (cytosol_0)
   Genes: kb|g.3574.peg.2003

131. 13-methyl-tetra-decanoyl-ACP:malonyl-[acyl-carrier-protein] C-acyltransferase (decarboxylating) (rxn05404_c0), EC 2.3.1.0
   H+ + Malonyl-acyl-carrierprotein- + 13-methyl-tetra-decanoyl-ACP → CO2 + ACP + 15-methyl-3-oxo-hexa-decanoyl-ACP  (cytosol_0)
   Genes: (kb|g.3574.peg.2288) and ((kb|g.3574.peg.246) or (kb|g.3574.peg.2592))

132. 15-methyl-3-oxo-hexa-decanoyl-ACP:NADP+ oxidoreductase (rxn05405_c0), EC 1.1.1.0
   NADPH + H+ + 15-methyl-3-oxo-hexa-decanoyl-ACP ⇌ NADP + 15-methyl-3-hydroxy-hexa-decanoyl-ACP  (cytosol_0)
   Genes: kb|g.3574.peg.2491

133. 15-methyl-3-hydroxy-hexa-decanoyl-ACP hydro-lyase (rxn05406_c0), EC 4.2.1.0
   15-methyl-3-hydroxy-hexa-decanoyl-ACP → H2O + 15-methyl-trans-hexa-dec-2-enoyl-ACP  (cytosol_0)
   Genes: unknown gene

134. 15-methyl-trans-hexa-dec-2-enoyl-ACP:NAD+ oxidoreductase (A-specific) (rxn05444_c0), EC 1.3.1.0
   NADH + H+ + 15-methyl-trans-hexa-dec-2-enoyl-ACP → NAD + 15-methyl-hexa-decanoyl-ACP  (cytosol_0)
   Genes: kb|g.3574.peg.2003

135. 4-methyl-hexanoyl-ACP:malonyl-[acyl-carrier-protein] C-acyltransferase (decarboxylating) (rxn05363_c0), EC 2.3.1.0
   H+ + Malonyl-acyl-carrierprotein- + 4-methyl-hexanoyl-ACP → CO2 + ACP + 6-methyl-3-oxo-octanoyl-ACP  (cytosol_0)
   Genes: (kb|g.3574.peg.2288) and ((kb|g.3574.peg.246) or (kb|g.3574.peg.2592))

136. 6-methyl-3-oxo-octanoyl-ACP:NADP+ oxidoreductase (rxn05364_c0), EC 1.1.1.0
   NADPH + H+ + 6-methyl-3-oxo-octanoyl-ACP ⇌ NADP + 6-methyl-3-hydroxy-octanoyl-ACP  (cytosol_0)
   Genes: kb|g.3574.peg.2491

137. 6-methyl-3-hydroxy-octanoyl-ACP hydro-lyase (rxn05365_c0), EC 4.2.1.0
   6-methyl-3-hydroxy-octanoyl-ACP → H2O + 6-methyl-trans-oct-2-enoyl-ACP  (cytosol_0)
   Genes: unknown gene

138. 6-methyl-trans-oct-2-enoyl-ACP:NAD+ oxidoreductase (A-specific) (rxn05434_c0), EC 1.3.1.0
   NADH + H+ + 6-methyl-trans-oct-2-enoyl-ACP → NAD + 6-methyl-octanoyl-ACP  (cytosol_0)
   Genes: kb|g.3574.peg.2003

139. 6-methyl-octanoyl-ACP:malonyl-[acyl-carrier-protein] C-acyltransferase (decarboxylating) (rxn05367_c0), EC 2.3.1.0
   H+ + Malonyl-acyl-carrierprotein- + 6-methyl-octanoyl-ACP → CO2 + ACP + 8-methyl-3-oxo-decanoyl-ACP  (cytosol_0)
   Genes: (kb|g.3574.peg.2288) and ((kb|g.3574.peg.246) or (kb|g.3574.peg.2592))

140. 8-methyl-3-oxo-decanoyl-ACP:NADP+ oxidoreductase (rxn05368_c0), EC 1.1.1.0
   NADPH + H+ + 8-methyl-3-oxo-decanoyl-ACP ⇌ NADP + 8-methyl-3-hydroxy-decanoyl-ACP  (cytosol_0)
   Genes: kb|g.3574.peg.2491

141. 8-methyl-3-hydroxy-decanoyl-ACP hydro-lyase (rxn05369_c0), EC 4.2.1.0
   8-methyl-3-hydroxy-decanoyl-ACP → H2O + 8-methyl-trans-dec-2-enoyl-ACP  (cytosol_0)
   Genes: unknown gene

142. 8-methyl-trans-dec-2-enoyl-ACP:NAD+ oxidoreductase (A-specific) (rxn05435_c0), EC 1.3.1.0
   NADH + H+ + 8-methyl-trans-dec-2-enoyl-ACP → NAD + 8-methyl-decanoyl-ACP  (cytosol_0)
   Genes: kb|g.3574.peg.2003

143. 8-methyl-decanoyl-ACP:malonyl-[acyl-carrier-protein] C-acyltransferase (decarboxylating) (rxn05371_c0), EC 2.3.1.0
   H+ + Malonyl-acyl-carrierprotein- + 8-methyl-decanoyl-ACP → CO2 + ACP + 10-methyl-3-oxo-dodecanoyl-ACP  (cytosol_0)
   Genes: (kb|g.3574.peg.2288) and ((kb|g.3574.peg.246) or (kb|g.3574.peg.2592))

144. 10-methyl-3-oxo-dodecanoyl-ACP:NADP+ oxidoreductase (rxn05372_c0), EC 1.1.1.0
   NADPH + H+ + 10-methyl-3-oxo-dodecanoyl-ACP ⇌ NADP + 10-methyl-3-hydroxy-dodecanoyl-ACP  (cytosol_0)
   Genes: kb|g.3574.peg.2491

145. 10-methyl-3-hydroxy-dodecanoyl-ACP hydro-lyase (rxn05373_c0), EC 4.2.1.0
   10-methyl-3-hydroxy-dodecanoyl-ACP → H2O + 10-methyl-trans-dodec-2-enoyl-ACP  (cytosol_0)
   Genes: unknown gene

146. 10-methyl-trans-dodec-2-enoyl-ACP:NAD+ oxidoreductase (A-specific) (rxn05436_c0), EC 1.3.1.0
   NADH + H+ + 10-methyl-trans-dodec-2-enoyl-ACP → NAD + 10-methyl-dodecanoyl-ACP  (cytosol_0)
   Genes: kb|g.3574.peg.2003

147. 10-methyl-dodecanoyl-ACP:malonyl-[acyl-carrier-protein] C-acyltransferase (decarboxylating) (rxn05375_c0), EC 2.3.1.0
   H+ + Malonyl-acyl-carrierprotein- + 10-methyl-dodecanoyl-ACP → CO2 + ACP + 12-methyl-3-oxo-tetra-decanoyl-ACP  (cytosol_0)
   Genes: (kb|g.3574.peg.2288) and ((kb|g.3574.peg.246) or (kb|g.3574.peg.2592))

148. 12-methyl-3-oxo-tetra-decanoyl-ACP:NADP+ oxidoreductase (rxn05376_c0), EC 1.1.1.0
   NADPH + H+ + 12-methyl-3-oxo-tetra-decanoyl-ACP ⇌ NADP + 12-methyl-3-hydroxy-tetra-decanoyl-ACP  (cytosol_0)
   Genes: kb|g.3574.peg.2491

149. 12-methyl-3-hydroxy-tetra-decanoyl-ACP hydro-lyase (rxn05377_c0), EC 4.2.1.0
   12-methyl-3-hydroxy-tetra-decanoyl-ACP → H2O + 12-methyl-trans-tetra-dec-2-enoyl-ACP  (cytosol_0)
   Genes: unknown gene

150. 12-methyl-trans-tetra-dec-2-enoyl-ACP:NAD+ oxidoreductase (A-specific) (rxn05437_c0), EC 1.3.1.0
   NADH + H+ + 12-methyl-trans-tetra-dec-2-enoyl-ACP → NAD + 12-methyl-tetra-decanoyl-ACP  (cytosol_0)
   Genes: kb|g.3574.peg.2003

151. 12-methyl-tetra-decanoyl-ACP:malonyl-[acyl-carrier-protein] C-acyltransferase (decarboxylating) (rxn05379_c0), EC 2.3.1.0
   H+ + Malonyl-acyl-carrierprotein- + 12-methyl-tetra-decanoyl-ACP → CO2 + ACP + 14-methyl-3-oxo-hexa-decanoyl-ACP  (cytosol_0)
   Genes: (kb|g.3574.peg.2288) and ((kb|g.3574.peg.246) or (kb|g.3574.peg.2592))

152. 14-methyl-3-oxo-hexa-decanoyl-ACP:NADP+ oxidoreductase (rxn05380_c0), EC 1.1.1.0
   NADPH + H+ + 14-methyl-3-oxo-hexa-decanoyl-ACP ⇌ NADP + 14-methyl-3-hydroxy-hexa-decanoyl-ACP  (cytosol_0)
   Genes: kb|g.3574.peg.2491

153. 14-methyl-3-hydroxy-hexa-decanoyl-ACP hydro-lyase (rxn05381_c0), EC 4.2.1.0
   14-methyl-3-hydroxy-hexa-decanoyl-ACP → H2O + 14-methyl-trans-hexa-dec-2-enoyl-ACP  (cytosol_0)
   Genes: unknown gene

154. 14-methyl-trans-hexa-dec-2-enoyl-ACP:NAD+ oxidoreductase (A-specific) (rxn05438_c0), EC 1.3.1.0
   NADH + H+ + 14-methyl-trans-hexa-dec-2-enoyl-ACP → NAD + 14-methyl-hexa-decanoyl-ACP  (cytosol_0)
   Genes: kb|g.3574.peg.2003